Phenylalanine, tyrosine and tryptophan biosynthesis in Paenibacillus stellifer
Subsystem of KBase model GCF_000758685.1, a genome-scale metabolic model of Paenibacillus stellifer. It holds 19 reactions and 19 genes.
The model file names no subsystems; reactions are grouped by the subsystem or pathway that their identifiers have in BiGG, VMH, KEGG or MetaCyc, so a group may be only a fragment of its pathway.

1. ATP:shikimate 3-phosphotransferase (rxn01739_c0), EC 2.7.1.71
   ATP + Shikimate <=> ADP + H+ + 3-phosphoshikimate  (cytosol)
   Genes: PSTEL_RS11625
   KEGG R02412

2. Phosphoenolpyruvate:3-phosphoshikimate 5-O-(1-carboxyvinyl)-transferase (rxn02476_c0), EC 2.5.1.19
   Phosphoenolpyruvate + 3-phosphoshikimate <=> Phosphate + 5-O--1-Carboxyvinyl-3-phosphoshikimate  (cytosol)
   Genes: PSTEL_RS11635
   KEGG R03460

3. 5-O-(1-Carboxyvinyl)-3-phosphoshikimate phosphate-lyase (chorismate-forming) (rxn01255_c0), EC 4.2.3.5
   5-O--1-Carboxyvinyl-3-phosphoshikimate => Phosphate + Chorismate  (cytosol)
   Genes: PSTEL_RS16775
   KEGG R01714

4. Chorismate pyruvate-lyase (amino-accepting) (rxn00727_c0), EC 4.1.3.27
   L-Glutamine + Chorismate => Pyruvate + L-Glutamate + H+ + Anthranilate  (cytosol)
   Genes: PSTEL_RS16760 and PSTEL_RS00365
   KEGG R00986

5. N-(5-Phospho-D-ribosyl)anthranilate:pyrophosphate phosphoribosyl-transferase (rxn00791_c0), EC 2.4.2.18
   Anthranilate + PRPP => PPi + H+ + N-5-phosphoribosyl-anthranilate  (cytosol)
   Genes: PSTEL_RS16755
   KEGG R01073

6. N-(5-Phospho-beta-D-ribosyl)anthranilate ketol-isomerase (rxn02508_c0), EC 5.3.1.24
   N-5-phosphoribosyl-anthranilate <=> 1-(2-carboxyphenylamino)-1-deoxyribulose 5-phosphate  (cytosol)
   Genes: PSTEL_RS16745
   KEGG R03509

7. 1-(2-Carboxyphenylamino)-1-deoxy-D-ribulose-5-phosphate carboxy-lyase(cyclizing) (rxn02507_c0), EC 4.1.1.48
   H+ + 1-(2-carboxyphenylamino)-1-deoxyribulose 5-phosphate => H2O + CO2 + Indoleglycerol phosphate  (cytosol)
   Genes: PSTEL_RS16750
   KEGG R03508

8. (1S,2R)-1-C-(indol-3-yl)glycerol 3-phosphate D-glyceraldehyde-3-phosphate-lyase (rxn01682_c0), EC 4.1.2.8, 4.2.1.20
   Indoleglycerol phosphate <=> Glyceraldehyde3-phosphate + indol  (cytosol)
   Genes: PSTEL_RS16735 and PSTEL_RS16740
   KEGG R02340

9. L-serine hydro-lyase (adding indole; L-tryptophan-forming) (rxn00474_c0), EC 4.2.1.122, 4.2.1.20
   L-Serine + indol => H2O + L-Tryptophan  (cytosol)
   Genes: PSTEL_RS16735 and PSTEL_RS16740
   KEGG R00674

10. Chorismate pyruvatemutase (rxn01256_c0), EC 5.4.99.5
   Chorismate => Prephenate  (cytosol)
   Genes: PSTEL_RS16765
   KEGG R01715

11. Prephenate:NAD+ oxidoreductase(decarboxylating) (rxn01268_c0), EC 1.3.1.12
   NAD + Prephenate => NADH + CO2 + p-hydroxyphenylpyruvate  (cytosol)
   Genes: PSTEL_RS16725
   KEGG R01728

12. Prephenate:NADP+ oxidoreductase(decarboxylating) (rxn01269_c0), EC 1.3.1.13
   NADP + Prephenate => NADPH + CO2 + p-hydroxyphenylpyruvate  (cytosol)
   Genes: PSTEL_RS16725
   KEGG R01730

13. prephenate hydro-lyase (decarboxylating; phenylpyruvate-forming) (rxn01000_c0), EC 4.2.1.51, 4.2.1.91
   H+ + Prephenate => H2O + CO2 + Phenylpyruvate  (cytosol)
   Genes: PSTEL_RS19660
   KEGG R01373

14. L-arogenate:2-oxoglutarate aminotransferase (rxn01270_c0), EC 2.6.1.57, 2.6.1.78
   Oxaloacetate + Pretyrosine <=> L-Aspartate + Prephenate  (cytosol)
   Genes: PSTEL_RS16730
   KEGG R01731

15. chorismate pyruvate-lyase (amino-accepting; anthranilate-forming) (rxn00726_c0), EC 4.1.3.27
   NH3 + Chorismate => H2O + Pyruvate + H+ + Anthranilate  (cytosol)
   Genes: PSTEL_RS16760 and PSTEL_RS00365
   KEGG R00985

16. Shikimate:NADP+ 3-oxidoreductase (rxn01740_c0), EC 1.1.1.25, 1.1.1.282
   NADP + Shikimate <=> NADPH + H+ + 3-Dehydroshikimate  (cytosol)
   Genes: PSTEL_RS07890
   KEGG R02413

17. Phosphoenolpyruvate:D-erythrose-4-phosphate C-(1-carboxyvinyl)transferase (phosphate hydrolysing, 2-carboxy-2-oxoethyl-forming) (rxn01332_c0), EC 2.5.1.54, 4.1.2.15
   H2O + Phosphoenolpyruvate + D-Erythrose4-phosphate => Phosphate + DAHP  (cytosol)
   Genes: PSTEL_RS08760 and PSTEL_RS22445
   KEGG R01826

18. 2-Dehydro-3-deoxy-D-arabino-heptonate 7-phosphate phosphate-lyase (cyclyzing) (rxn02212_c0), EC 4.2.3.4
   DAHP => Phosphate + 5-Dehydroquinate  (cytosol)
   Genes: PSTEL_RS16770
   KEGG R03083

19. 3-Dehydroquinate hydro-lyase (rxn02213_c0), EC 4.2.1.10
   5-Dehydroquinate => H2O + 3-Dehydroshikimate  (cytosol)
   Genes: PSTEL_RS03620
   KEGG R03084

Genes: PSTEL_RS16735, PSTEL_RS16740, PSTEL_RS11625, PSTEL_RS16725, PSTEL_RS16770, PSTEL_RS16760, PSTEL_RS00365, PSTEL_RS16765, PSTEL_RS07890, PSTEL_RS19660, PSTEL_RS16775, PSTEL_RS16730, PSTEL_RS16745, PSTEL_RS16755, PSTEL_RS11635, PSTEL_RS03620, PSTEL_RS08760, PSTEL_RS22445, PSTEL_RS16750